Histidine metabolism in an organism or community that the file does not name
Subsystem of SRR9274879.asm1 (Gibbons-Lab/2021_microbiome_course_data), a genome-scale metabolic model of an organism or community that the file does not name. It holds 14 reactions and 11 genes.
The model file names no subsystems; reactions are grouped by the subsystem or pathway that their identifiers have in BiGG, VMH, KEGG or MetaCyc, so a group may be only a fragment of its pathway.

reaction | equation | compartment | EC | gene rule | PMID
ALLTAHr: Allantoate amidinohydrolase  reversible | Allantoate + H2O <=> (-)-Ureidoglycolate + Urea | cytosol | 3.5.3.4 | - | -
PRPPS: Phosphoribosylpyrophosphate synthetase | ATP + Alpha-D-Ribose 5-phosphate <=> AMP + H+ + 5-Phospho-alpha-D-ribose 1-diphosphate | cytosol | 2.7.6.1 | k141_27_5 or k141_74_26 | -
ATPPRT: ATP phosphoribosyltransferase | ATP + 5-Phospho-alpha-D-ribose 1-diphosphate => Diphosphate + 1-(5-Phosphoribosyl)-ATP | cytosol | 2.4.2.17 | k141_53_17 | -
PRATPP: Phosphoribosyl-ATP pyrophosphatase | H2O + 1-(5-Phosphoribosyl)-ATP => H+ + Diphosphate + 1-(5-Phosphoribosyl)-AMP | cytosol | 3.6.1.31 | k141_53_18 or k141_53_24 or k141_83_75 | -
PRAMPC: Phosphoribosyl-AMP cyclohydrolase | H2O + 1-(5-Phosphoribosyl)-AMP => 1-(5-Phosphoribosyl)-5-[(5-phosphoribosylamino)methylideneamino]imidazole-4-carboxamide | cytosol | 3.5.4.19 | k141_53_24 or k141_83_75 | -
PRMICI: 1-(5-phosphoribosyl)-5-[(5-phosphoribosylamino)methylideneamino)imidazole-4-carboxamide isomerase | 1-(5-Phosphoribosyl)-5-[(5-phosphoribosylamino)methylideneamino]imidazole-4-carboxamide <=> 5-[(5-phospho-1-deoxyribulos-1-ylamino)methylideneamino]-1-(5-phosphoribosyl)imidazole-4-carboxamide | cytosol | 5.3.1.16 | k141_53_25 or k141_83_80 | -
IG3PS: Imidazole-glycerol-3-phosphate synthase | L-Glutamine + 5-[(5-phospho-1-deoxyribulos-1-ylamino)methylideneamino]-1-(5-phosphoribosyl)imidazole-4-carboxamide => 5-Amino-1-(5-Phospho-D-ribosyl)imidazole-4-carboxamide + D-erythro-1-(Imidazol-4-yl)glycerol 3-phosphate + L-Glutamate + H+ | cytosol | 2.4.2.-, 4.1.3.- | k141_53_25 or (k141_53_25 and k141_83_79) | -
IGPDH: Imidazoleglycerol-phosphate dehydratase | D-erythro-1-(Imidazol-4-yl)glycerol 3-phosphate => H2O + 3-(Imidazol-4-yl)-2-oxopropyl phosphate | cytosol | 4.2.1.19 | k141_83_77 | -
HSTPT: Histidinol-phosphate transaminase | L-Glutamate + 3-(Imidazol-4-yl)-2-oxopropyl phosphate => 2-Oxoglutarate + L-Histidinol phosphate | cytosol | 2.6.1.9 | k141_83_76 | -
HISTP: Histidinol-phosphatase | H2O + L-Histidinol phosphate => L-Histidinol + Phosphate | cytosol | 3.1.3.15 | k141_83_77 | -
HDH: Histidinol dehydrogenase, cytosol | H2O + L-Histidinol + 2 NAD+ => 3 H+ + L-Histidine + 2 NADH | cytosol | 1.1.1.23 | k141_83_75 | -
HISTD: Histidinol dehydrogenase | H2O + L-Histidinol + 2 NAD+ => 3 H+ + L-Histidine + 2 NADH | cytosol | 1.1.1.23 | k141_83_75 | -
HISTDa: Histidinol dehydrogenase step (Histidinal forming) | L-Histidinol + NAD+ <=> H+ + L-histidinal + NADH | cytosol | - | k141_83_75 | -
HISTDb: Histidinol dehydrogenase (histidine forming) | H2O + L-histidinal + NAD+ => 2 H+ + L-Histidine + NADH | cytosol | - | k141_83_75 | -

Genes: k141_53_17, k141_83_75, k141_83_77, k141_83_76, k141_53_25, k141_83_79, k141_53_24, k141_53_18, k141_83_80, k141_27_5, k141_74_26